trehalose degradation III in an organism or community that the file does not name
Subsystem of GCA_900537995.1 (dienerlab/2026_strain_course), a genome-scale metabolic model of an organism or community that the file does not name. It holds 4 reactions and 1 gene.

reaction | equation | compartment | EC | gene rule | PMID
trehalose 6-phosphate:phosphate b-D-glucosyltransferase | Phosphate + Trehalose 6-phosphate -> D-glucose-6-phosphate + beta-D-Glucose 1-phosphate | cytosol | 2.4.1.216 | LR027880_1_1087 | -
beta-D-Glucose 1-phosphate 1,6-phosphomutase | beta-D-Glucose 1-phosphate <-> beta-D-Glucose 6-phosphate | cytosol | 5.4.2.6 | - | -
trehalose 6-phosphate:phosphate b-D-glucosyltransferase | Phosphate + Trehalose 6-phosphate -> beta-D-Glucose 1-phosphate + 6-O-phosphonato-alpha-D-glucopyranose | cytosol | 2.4.1.216 | LR027880_1_1087 | -
trehalose 6-phosphate:phosphate beta-D-glucosyltransferase | Phosphate + Trehalose 6-phosphate -> beta-D-Glucose 1-phosphate + beta-D-Glucose 6-phosphate | cytosol | 2.4.1.216 | LR027880_1_1087 | -